4-aminobutanoate degradation I in Nostoc punctiforme
Subsystem of Nostoc-punctiforme (paromita98/RECONSTRUCTION-OF-GENOME-SCALE-METABOLIC-MODEL), a genome-scale metabolic model of Nostoc punctiforme. It holds 3 reactions and 4 genes.

1. beta-alanine:2-oxoglutarate aminotransferase (rxn00657_c0), EC 2.6.1.19
   2-Oxoglutarate + beta-Alanine ⇌ L-Glutamate + 3-Oxopropanoate  (cytosol)

2. 4-Aminobutanoate:2-oxoglutarate aminotransferase (rxn01204_c0), EC 2.6.1.19
   2-Oxoglutarate + GABA ⇌ L-Glutamate + 4-Oxobutanoate  (cytosol)
   Genes: NC_010628_1_6144831_6143620

3. Succinate-semialdehyde:NAD+ oxidoreductase (rxn00508_c0), EC 1.2.1.16
   H2O + NAD + 4-Oxobutanoate → 2 H+ + NADH + Succinate  (cytosol)
   Genes: NC_010628_1_1438400_1439887 or NC_010628_1_5750450_5749089 or NC_010628_1_6551287_6552795

Genes: NC_010628_1_1438400_1439887, NC_010628_1_5750450_5749089, NC_010628_1_6551287_6552795, NC_010628_1_6144831_6143620